Latilactobacillus_curvatus_ELA204100__testmultiplegenomes.RAST.fbamodel (TheMEMOLab/SalmonMicrobialGenomeAtlas_SMGA): One carbon pool by folate
Organism: Latilactobacillus curvatus
9 reactions and 6 genes.
The model file names no subsystems; reactions are grouped by the subsystem or pathway that their identifiers have in BiGG, VMH, KEGG or MetaCyc, so a group may be only a fragment of its pathway.

1. 5,10-methylenetetrahydrofolate:NADP+ oxidoreductase (rxn00907_c0), EC 1.5.1.5
   NADP + 5-10-Methylenetetrahydrofolate <=> NADPH + 5-10-Methenyltetrahydrofolate  (cytosol_0)
   Genes: Latilactobacillus_curvatus_ELA204100__testmultiplegenomes.RAST.CDS.903

2. 5,10-Methenyltetrahydrofolate 5-hydrolase(decyclizing) (rxn01211_c0), EC 3.5.4.9
   H2O + 5-10-Methenyltetrahydrofolate <=> H+ + 10-Formyltetrahydrofolate  (cytosol_0)
   Genes: Latilactobacillus_curvatus_ELA204100__testmultiplegenomes.RAST.CDS.903

3. rxn03005 (rxn03005_c0), EC 2.1.2.2
   2 H+ + Tetrahydrofolate + N-Formyl-GAR <=> H2O + 5-10-Methenyltetrahydrofolate + GAR  (cytosol_0)
   Genes: Latilactobacillus_curvatus_ELA204100__testmultiplegenomes.RAST.CDS.915

4. S Aminomethyldihydrolipoylprotein 6S tetrahydrofolate aminomethyltransferase ammonia forming (rxn01652_c0), EC 2.1.2.10
   H2O + 5-10-Methenyltetrahydrofolate <=> H+ + 5-Formyltetrahydrofolate  (cytosol_0)
   Genes: Latilactobacillus_curvatus_ELA204100__testmultiplegenomes.RAST.CDS.451

5. 5-Formyltetrahydrofolate cyclo-ligase (ADP-forming) (rxn01653_c0), EC 6.3.3.2
   ATP + 5-Formyltetrahydrofolate => ADP + Phosphate + 5-10-Methenyltetrahydrofolate  (cytosol_0)
   Genes: Latilactobacillus_curvatus_ELA204100__testmultiplegenomes.RAST.CDS.259

6. Formate:tetrahydrofolate ligase (ADP-forming) (rxn00690_c0), EC 6.3.4.3
   ATP + Formate + Tetrahydrofolate => ADP + Phosphate + 10-Formyltetrahydrofolate  (cytosol_0)
   Genes: Latilactobacillus_curvatus_ELA204100__testmultiplegenomes.RAST.CDS.615

7. 5,6,7,8-Tetrahydrofolate:NADP+ oxidoreductase (rxn00686_c0), EC 1.5.1.3
   NADP + Tetrahydrofolate <=> NADPH + H+ + Dihydrofolate  (cytosol_0)
   Genes: Latilactobacillus_curvatus_ELA204100__testmultiplegenomes.RAST.CDS.669

8. Dihydrofolate:NADP+ oxidoreductase (rxn01602_c0), EC 1.5.1.3
   NADP + Dihydrofolate <=> NADPH + H+ + Folate  (cytosol_0)
   Genes: Latilactobacillus_curvatus_ELA204100__testmultiplegenomes.RAST.CDS.669

9. 5-methyltetrahydrofolate:NADP+ oxidoreductase (rxn00910_c0), EC 1.5.1.20
   5-10-Methylenetetrahydrofolate + H+ + NADPH => 5-Methyltetrahydrofolate + NADP  (cytosol_0)
   Genes: unknown gene